One subsystem of Path2Models BMID000000141732, a genome-scale metabolic model of Pasteurella multocida (strain HN06): 1 reaction and 1 gene.
The model assigns no subsystems; reactions are grouped by the KEGG pathway of their KEGG reaction, so a group may be only a fragment of its pathway. Arrows are two-way because the pipeline did not curate directions.

- H2O + Benzoyl phosphate <=> 2 H(+) + benzoate + phosphate in the intracellular. Benzoyl phosphate phosphohydrolase (EC 3.6.1.7), encoded by PMCN06_0415.

Subsystem: Aminobenzoate degradation